One subsystem of EMBL GEMs Brevundimonas subvibrioides ATCC 15264, a genome-scale metabolic model of Brevundimonas subvibrioides ATCC 15264: 3 reactions and 3 genes.
The model file names no subsystems; reactions are grouped by the subsystem or pathway that their identifiers have in BiGG, VMH, KEGG or MetaCyc, so a group may be only a fragment of its pathway.

1. L-alanine dehydrogenase, EC 1.4.1.1
   L-Alanine + H2O + NAD+ → H+ + NADH + Ammonium + Pyruvate  (cytosol)
   Genes: WP_013267589.1

2. Ornithine transacetylase, EC 2.3.1.35
   N2-Acetyl-L-ornithine + L-Glutamate ⇌ N-Acetyl-L-glutamate + Ornithine  (cytosol)
   Genes: WP_013267442.1 or WP_013268049.1

3. Phosphoserine:homoserine phosphotransferase
   L-Homoserine + O-Phospho-L-serine → O-Phospho-L-homoserine + L-Serine  (cytosol)

Genes: WP_013267589.1, WP_013267442.1, WP_013268049.1

Subsystem: Amino Acid Metabolism